1496.1556.PATRIC.KEGGprot.bhi (csbl/cdifficile_diet_interactions): Vitamin B6 metabolism
Organism: an organism or community that the file does not name
10 reactions and 5 genes.
The model file names no subsystems; reactions are grouped by the subsystem or pathway that their identifiers have in BiGG, VMH, KEGG or MetaCyc, so a group may be only a fragment of its pathway.
The model names genes by KEGG entries, such as rhj:HZY79_12550. These are probably homologs, not this organism's own genes.

1. NAD-dependent threonine 4-phosphate dehydrogenase, EC 1.1.1.262
   4-(Phosphonooxy)-threonine + NAD ⇌ 2-Amino-3-oxo-4-phosphonooxybutyrate + NADH + H+  (cytosol)
   Genes: rhj:HZY79_12550

2. rxn05116
   H+ + 2-Amino-3-oxo-4-phosphonooxybutyrate → 3-Amino-2-oxopropyl phosphate + CO2  (cytosol)
   Genes: rhj:HZY79_12550

3. Pyridoxine:oxygen oxidoreductase (deaminating), EC 1.1.3.12, 1.4.3.5
   Pyridoxol + O2 → Pyridoxal + H2O2  (cytosol)
   Genes: metz:METMT2_0748

4. Rxnbwi-11.D, EC 2.7.1.35
   ATP + Pyridoxal ⇌ ADP + Pyridoxal phosphate + H+  (cytosol)
   Genes: cdf:CD630_13530

5. Pyridoxamine:oxygen oxidoreductase (deaminating), EC 1.4.3.5
   PM + H2O + O2 → NH3 + H2O2 + Pyridoxal  (cytosol)
   Genes: metz:METMT2_0748

6. 2.7.1.35 (Plastidal), EC 2.7.1.-
   ATP + Pyridoxol ⇌ ADP + H+ + Pyridoxine phosphate  (cytosol)
   Genes: cdf:CD630_13530

7. 1.4.3.5 (Plastidal)
   Pyridoxine phosphate + O2 → Pyridoxal phosphate + H2O2  (cytosol)
   Genes: metz:METMT2_0748

8. 2.7.1.35 (Plastidal)
   ATP + PM ⇌ ADP + H+ + Pyridoxamine phosphate  (cytosol)
   Genes: cdf:CD630_13530

9. 1.4.3.5 (Plastidal)
   Pyridoxamine phosphate + H2O + O2 → NH3 + Pyridoxal phosphate + H2O2  (cytosol)
   Genes: metz:METMT2_0748

10. O-Phospho-4-hydroxy-L-threonine phospho-lyase (adding water), EC 4.2.3.1
   H2O + 4-(Phosphonooxy)-threonine → 4-Hydroxy-L-threonine + Phosphate  (cytosol)
   Genes: cdf:CD630_21180 or bcg:BCG9842_B3356

Genes: rhj:HZY79_12550, metz:METMT2_0748, cdf:CD630_13530, cdf:CD630_21180, bcg:BCG9842_B3356